Triacylglycerol Degradation TG(20:1(13Z)/20:1(13Z)/18:1(11Z)) (SMP0013873, PW014737)

Organism: Arabidopsis thaliana
Category: Metabolic

Steps:
1. Water + TG(20:1(13Z)/20:1(13Z)/18:1(11Z)) => DG(20:1(13Z)/20:1(13Z)/0:0) + Hydrogen Ion + cis-Vaccenic acid; catalysed by triacylglycerol lipase (SDP1); EC 3.1.1.3
2. Water + DG(20:1(13Z)/20:1(13Z)/0:0) => Hydrogen Ion + Paullinic acid + MG(0:0/20:1(13Z)/0:0); catalysed by diglyceride lipase (?); EC 3.1.1.34/3.1.1.79
3. MG(0:0/20:1(13Z)/0:0) => MG(20:1(13Z)/0:0/0:0); spontaneous
4. Water + MG(20:1(13Z)/0:0/0:0) => Glycerol + Paullinic acid + Hydrogen Ion; catalysed by acylhydrolase (DSEL); EC 3.1.1.23
5. Glycerol + Adenosine triphosphate <=> Adenosine diphosphate + Hydrogen Ion + Glycerol 3-phosphate; catalysed by glycerol kinase (NHO1); EC 2.7.1.30
6. Transport: Glycerol 3-phosphate [Cytosol] => Glycerol 3-phosphate [Mitochondrial Inner Membrane]; transporter: glycerol 3-phosphate transporter (?)
7. Glycerol 3-phosphate + an electron-transfer quinone => Glycerone phosphate + electron-transfer quinol; catalysed by glycerol-3-phosphate dehydrogenase (SDP6); EC 1.1.5.3

Linked pathways:
diacylglycerol and triacylglycerol biosynthesis via TG(20:1(13Z)/20:1(13Z)/18:1(11Z))

Proteins:
glycerol kinase (NHO1, Q9M8L4); acylhydrolase (DSEL, O49523); glycerol 3-phosphate transporter (?, Z0Z000); glycerol-3-phosphate dehydrogenase (SDP6, Q9SS48); diglyceride lipase (?, Z0Z000); triacylglycerol lipase (SDP1, Q9LZA6)

Metabolites:
Adenosine diphosphate; Adenosine triphosphate; DG(20:1(13Z)/20:1(13Z)/0:0); Glycerol; Glycerol 3-phosphate; Glycerone phosphate; Hydrogen Ion; MG(0:0/20:1(13Z)/0:0); MG(20:1(13Z)/0:0/0:0); Paullinic acid; TG(20:1(13Z)/20:1(13Z)/18:1(11Z)); Water; an electron-transfer quinone; cis-Vaccenic acid; electron-transfer quinol

Summary:
In higher plants, the primary seed storage reserve is triacylglycerol rather than carbohydrates. Thus, triacylglycerol degradation is an important pathway from which plants obtain energy for growth. First, triacylglycerol lipase, an enzyme localized to the oil body (storage vacuole) membrane, catalyzes the conversion of a triglyceride into a 1,2-diglyceride. Second, the predicted enzyme diglyceride lipase (coloured orange in the image) is theorized to catalyze the conversion of a 1,2-diglyceride iinto a 2-acylglycerol. Third, a 2-acylglycerol is spontaneously converted into a 1-monoglyceride. Fourth, acylhydrolase catalyzes the conversion of a 1-monoglyceride into glycerol. Fifth, glycerol kinase catalyzes the conversion of glycerol into glycerol 3-phosphate. Sixth, glycerol-3-phosphate dehydrogenase (coloured dark green in the image), localized to the mitochondrial inner membrane, catalyzes the conversion of glycerol 3-phosphate into glycerone phosphate.

References:
PMID 22303259, PMID 21477884, PMID 14756771, PMID 12586344